One subsystem of Generated by homology with MetaCyc database (JunGeng/Microbiota-D3), a genome-scale metabolic model of Phocaeicola dorei DSM 17855: 5 reactions and 6 genes.

reaction | equation | compartment | EC | gene rule | PMID
hydroxypyruvate reductase;hydroxypyruvate oxidoreductase;hydroxypyruvate reductase Me | (R)-glycerate + NAD(P)+ <-> NADH-P-OR-NOP + hydroxypyruvate + H+ | system | 1.1.1.81 | GKD17_RS14650 | -
serine hydroxymethyltransferase;5,10-methylenetetrahydrofolate:glycine hydroxymethyltransferase | L-serine + H4PteGlun <-> glycine + (-)CH2H4folate + H2O | system | 2.1.2.1 | glyA | -
2,3-bisphosphoglycerate-dependent phosphoglycerate mutase | 2-phospho-D-glycerate <-> 3-phospho-D-glycerate | system | 5.4.2.11 | gpmA or gpmA | -
enolase;phosphoglycerate enolase;phosphopyruvate hydratase | 2-phospho-D-glycerate <-> phosphoenolpyruvate + H2O | system | 4.2.1.11 | eno or eno | -
malate dehydrogenase;malate dehydrogenase (NAD-linked);malate dehydrogenase (NAD) | (S)-malate + NAD+ <-> NADH + oxaloacetate + H+ | system | 1.1.1.37 | mdh or GKD17_RS18485 | -

Genes: GKD17_RS14650, glyA, gpmA, eno, mdh, GKD17_RS18485

Subsystem: formaldehyde assimilation I (serine pathway)